One subsystem of Rectum.out.p_ctg.gfa.seq.fa.len.linear.fa.bin.1271 (ParkinsonLab/ChickenGIT_modeling), a genome-scale metabolic model of an organism or community that the file does not name: 7 reactions and 1 gene.

1. L-Aspartate:2-oxoglutarate aminotransferase, EC 2.6.1.1
   2-Oxoglutarate + L-Aspartate <-> L-Glutamate + Oxaloacetate  (cytosol)
   Genes: sequence_1_764525_763350

2. L-Phenylalanine:2-oxoglutarate aminotransferase, EC 2.6.1.1, 2.6.1.57, 2.6.1.27
   2-Oxoglutarate + L-Phenylalanine <-> L-Glutamate + Phenylpyruvate  (cytosol)
   Genes: sequence_1_764525_763350

3. L-Tyrosine:2-oxoglutarate aminotransferase, EC 2.6.1.1
   2-Oxoglutarate + L-Tyrosine <-> L-Glutamate + p-hydroxyphenylpyruvate  (cytosol)
   Genes: sequence_1_764525_763350

4. L-Cysteine:2-oxoglutarate aminotransferase, EC 2.6.1.1
   2-Oxoglutarate + L-Cysteine <-> L-Glutamate + Mercaptopyruvate  (cytosol)
   Genes: sequence_1_764525_763350

5. L-Cysteate:2-oxoglutarate aminotransferase, EC 2.6.1.1
   2-Oxoglutarate + L-Cysteate <-> L-Glutamate + 3-Sulfopyruvate  (cytosol)
   Genes: sequence_1_764525_763350

6. 3-Sulfino-L-alanine:2-oxoglutarate aminotransferase, EC 2.6.1.1
   2-Oxoglutarate + 3-Sulfinoalanine <-> L-Glutamate + 3-Sulfinopyruvate  (cytosol)
   Genes: sequence_1_764525_763350

7. L-erythro-4-Hydroxyglutamate:2-oxoglutarate aminotransferase, EC 2.6.1.1
   2-Oxoglutarate + (2S,4R)-2-amino-4-hydroxypentanedioate <-> L-Glutamate + (2R)-2-hydroxy-4-oxopentanedioate  (cytosol)
   Genes: sequence_1_764525_763350

Subsystem: L-aspartate degradation I